One subsystem of Path2Models BMID000000141796, a genome-scale metabolic model of Desulfococcus oleovorans (strain DSM 6200 / Hxd3): 4 reactions and 5 genes.
The model assigns no subsystems; reactions are grouped by the KEGG pathway of their KEGG reaction, so a group may be only a fragment of its pathway. Arrows are two-way because the pipeline did not curate directions.

1. L-Phenylalanine:2-oxoglutarate aminotransferase, EC 2.6.1.1, 2.6.1.24, 2.6.1.42, 2.6.1.5, 2.6.1.57, 2.6.1.58, 2.6.1.60, 2.6.1.7, 2.6.1.9
   2-oxoglutarate + L-phenylalanine <=> keto-phenylpyruvate + L-glutamate  (intracellular)
   Genes: Dole_1983 or Dole_0081 or MetaCyc_GHF3_82_MONOMER or MetaCyc_GHF3_1607_MONOMER

2. L-phenylalanine:pyruvate aminotransferase, EC 2.6.1.58
   pyruvate + L-phenylalanine <=> keto-phenylpyruvate + L-alanine zwitterion  (intracellular)
   Genes: Dole_0081 or Dole_1983

3. (S)-2-Amino-6-oxohexanoate hydro-lyase (spontaneous), EC 1.4.1.18
   H(+) + H2O + L-1-piperideine-6-carboxylate <=> allysine zwitterion  (intracellular)

4. L-Lysine:NAD+ 6-oxidoreductase (deaminating), EC 1.4.1.18
   H2O + L-lysinium(1+) + NAD(+) <=> H(+) + NADH(2-) + NH4(+) + allysine zwitterion  (intracellular)
   Genes: MetaCyc_GHF3_3021_MONOMER

Genes: Dole_1983, Dole_0081, MetaCyc_GHF3_82_MONOMER, MetaCyc_GHF3_1607_MONOMER, MetaCyc_GHF3_3021_MONOMER

Subsystem: Tropane, piperidine and pyridine alkaloid biosynthesis